One subsystem of KBase model GCF_000008685.2, a genome-scale metabolic model of Borreliella burgdorferi B31: 12 reactions.
The model file names no subsystems; reactions are grouped by the subsystem or pathway that their identifiers have in BiGG, VMH, KEGG or MetaCyc, so a group may be only a fragment of its pathway.

1. (1R,6R)-6-hydroxy-2-succinylcyclohexa-2,4-diene-1-carboxylate hydrolyase (2-succinylbenzoate-forming), EC 4.2.1.113
   SHCHC => H2O + Succinylbenzoate  (cytosol)
   KEGG R04031

2. O-Succinylbenzoate:CoA ligase (AMP-forming), EC 6.2.1.26
   ATP + CoA + Succinylbenzoate => PPi + AMP + H+ + Succinylbenzoyl-CoA  (cytosol)
   KEGG R04030

3. O-Succinylbenzoyl-CoA 1,4-dihydroxy-2-naphthoate-lyase, EC 4.1.3.36
   Succinylbenzoyl-CoA => CoA + 1-4-Dihydroxy-2-naphthoate  (cytosol)
   KEGG R04150

4. all-trans-octaprenyl-diphosphate:4-hydroxybenzoate 3-octaprenyltransferase, EC 2.5.1.-, 2.5.1.39
   4-Hydroxybenzoate + Farnesylfarnesylgeraniol => PPi + H+ + 3-Octaprenyl-4-hydroxybenzoate  (cytosol)
   KEGG R05615

5. 3-octaprenyl-4-hydroxybenzoate carboxy-lyase, EC 4.1.1.-
   H+ + 3-Octaprenyl-4-hydroxybenzoate => CO2 + 2-Octaprenylphenol  (cytosol)
   KEGG R04986

6. trans-cinnamate,NADPH:oxygen oxidoreductase (4-hydroxylating), EC 1.14.13.11
   H2O + NADP + 4-Coumarate => NADPH + O2 + H+ + (E)-Cinnamate  (cytosol)
   KEGG R02253

7. rxn03397_c0, EC 2.1.1.201
   S-Adenosyl-L-methionine + 2-Octaprenyl-6-methoxy-1,4-benzoquinone => S-Adenosyl-homocysteine + H+ + 2-Octaprenyl-3-methyl-6-methoxy-1,4-benzoquinone  (cytosol)
   KEGG R04990

8. 2-Octaprenyl-3-methyl-6-methoxy-1,4-benzoquinone ,NADPH2:oxygen oxidoreductase, EC 1.14.13.-
   NADPH + O2 + H+ + 2-Octaprenyl-3-methyl-6-methoxy-1,4-benzoquinone => H2O + NADP + 2-Octaprenyl-3-methyl-5-hydroxy-6-methoxy-1,4-benzoquinone  (cytosol)
   KEGG R06146

9. 3-demethylubiquinone-9 3-o-methyltransferase, EC 2.1.1.64
   S-Adenosyl-L-methionine + 2-Octaprenyl-3-methyl-5-hydroxy-6-methoxy-1,4-benzoquinone => S-Adenosyl-homocysteine + H+ + Ubiquinone-8  (cytosol)
   KEGG R05614

10. chorismate pyruvate-lyase (4-hydroxybenzoate-forming), EC 4.1.3.40
   Pyruvate + 4-Hydroxybenzoate => Chorismate  (cytosol)
   KEGG R01302

11. Chorismate hydroxymutase, EC 5.4.4.2, 5.4.99.6
   Chorismate => Isochorismate  (cytosol)
   KEGG R01717

12. S-adenosyl-L-methionine:3-(all-trans-octaprenyl)benzene-1,2-diol 2-O-methyltransferase, EC 2.1.1.222
   S-Adenosyl-L-methionine + 2-Octaprenyl-6-hydroxyphenol => S-Adenosyl-homocysteine + H+ + 2-Octaprenyl-6-methoxyphenol  (cytosol)
   KEGG R04988

Subsystem: Ubiquinone and other terpenoid-quinone biosynthesis